A KEGG organism pathway
Organism: Chlamydophila parapsittaci (Prokaryotes > Bacteria > Chlamydiota > Chlamydia)
Genes are placed on KEGG's reference pathway by orthology. The organism may not use every step.
Only part of this genome's gene assignments is listed here.

[Reaction sequence 1]
1) beta-D-Glucose 6-phosphate <=> D-Glucono-1,5-lactone 6-phosphate. beta-D-Glucose 6-phosphate + NADP+ <=> D-Glucono-1,5-lactone 6-phosphate + NADPH + H+ (R02736, EC 1.1.1.363, 1.1.1.49). Catalysed by glucose-6-phosphate 1-dehydrogenase: FI836_00350. Alternatively: beta-D-Glucose 6-phosphate + NAD+ <=> D-Glucono-1,5-lactone 6-phosphate + NADH + H+ (R10907, EC 1.1.1.363). Catalysed by glucose-6-phosphate 1-dehydrogenase: FI836_00350.
2) D-Glucono-1,5-lactone 6-phosphate <=> 6-Phospho-D-gluconate. D-Glucono-1,5-lactone 6-phosphate + H2O <=> 6-Phospho-D-gluconate (R02035, EC 3.1.1.31). Catalysed by 6-phosphogluconolactonase: pgl (FI836_00345).
3) 6-Phospho-D-gluconate <=> D-Ribulose 5-phosphate. 6-Phospho-D-gluconate + NADP+ <=> D-Ribulose 5-phosphate + CO2 + NADPH + H+ (R01528, EC 1.1.1.44). Catalysed by 6-phosphogluconate dehydrogenase: gnd (FI836_04915). Alternatively: 6-Phospho-D-gluconate + NAD+ <=> D-Ribulose 5-phosphate + CO2 + NADH + H+ (R10221, EC 1.1.1.343). Catalysed by 6-phosphogluconate dehydrogenase: gnd.

[Reaction sequence 2 (genes listed for only part of it)]
1) D-Fructose 6-phosphate + D-Glyceraldehyde 3-phosphate <=> D-Erythrose 4-phosphate + D-Xylulose 5-phosphate. Reaction R01067.
2) D-Erythrose 4-phosphate + D-Fructose 6-phosphate <=> Sedoheptulose 7-phosphate + D-Glyceraldehyde 3-phosphate. Sedoheptulose 7-phosphate + D-Glyceraldehyde 3-phosphate <=> D-Erythrose 4-phosphate + D-Fructose 6-phosphate (R08575, EC 2.2.1.2). Catalysed by transaldolase: tal (FI836_01015).
3) Sedoheptulose 7-phosphate + D-Glyceraldehyde 3-phosphate <=> D-Ribose 5-phosphate + D-Xylulose 5-phosphate. Reaction R01641.
4) D-Xylulose 5-phosphate <=> D-Ribulose 5-phosphate. D-Ribulose 5-phosphate <=> D-Xylulose 5-phosphate (R01529, EC 5.1.3.1). Catalysed by ribulose-phosphate 3-epimerase: rpe (FI836_00405).
5) D-Ribulose 5-phosphate <=> D-Ribose 5-phosphate. D-Ribose 5-phosphate <=> D-Ribulose 5-phosphate (R01056, EC 5.3.1.6). Catalysed by ribose 5-phosphate isomerase A: rpiA (FI836_00745).

[Further reactions]
Acetyl-CoA <=> Malonyl-CoA. ATP + Acetyl-CoA + HCO3- <=> ADP + Orthophosphate + Malonyl-CoA (R00742, EC 6.4.1.2). Catalysed by acetyl-CoA carboxylase, biotin carboxylase subunit: accC (FI836_00420); acetyl-CoA carboxylase carboxyl transferase subunit beta: FI836_04465; acetyl-CoA carboxylase biotin carboxyl carrier protein: accB (FI836_00415).
Succinate <=> Fumarate. Quinone + Succinate <=> Hydroquinone + Fumarate (R02164, EC 1.3.5.1). Catalysed by succinate dehydrogenase flavoprotein subunit: sdhA (FI836_02460); succinate dehydrogenase iron-sulfur subunit: sdhB (FI836_02455).
Fumarate <=> (S)-Malate. (S)-Malate <=> Fumarate + H2O (R01082, EC 4.2.1.2). Catalysed by fumarate hydratase, class II: fumC (FI836_01320).
Oxaloacetate <=> (S)-Malate. (S)-Malate + NAD+ <=> Oxaloacetate + NADH + H+ (R00342, EC 1.1.1.37). Catalysed by malate dehydrogenase: FI836_01245.
Succinate <=> Succinyl-CoA. ATP + Succinate + CoA <=> ADP + Orthophosphate + Succinyl-CoA (R00405, EC 6.2.1.5). Catalysed by succinyl-CoA synthetase alpha subunit: sucD (FI836_01510); succinyl-CoA synthetase beta subunit: sucC (FI836_01515).
3-Phospho-D-glyceroyl phosphate <=> D-Glyceraldehyde 3-phosphate. D-Glyceraldehyde 3-phosphate + Orthophosphate + NAD+ <=> 3-Phospho-D-glyceroyl phosphate + NADH + H+ (R01061, EC 1.2.1.12). Catalysed by glyceraldehyde 3-phosphate dehydrogenase (phosphorylating): gap (FI836_03295).
2-Phospho-D-glycerate <=> Phosphoenolpyruvate. 2-Phospho-D-glycerate <=> Phosphoenolpyruvate + H2O (R00658, EC 4.2.1.11). Catalysed by enolase 1/2/3: eno (FI836_02430).
10-Formyltetrahydrofolate <=> 5,10-Methenyltetrahydrofolate. 5,10-Methenyltetrahydrofolate + H2O <=> 10-Formyltetrahydrofolate + H+ (R01655, EC 3.5.4.9). Catalysed by methylenetetrahydrofolate dehydrogenase (NADP+) / methenyltetrahydrofolate cyclohydrolase: folD (FI836_04995).
5,10-Methenyltetrahydrofolate <=> 5,10-Methylenetetrahydrofolate. 5,10-Methylenetetrahydrofolate + NADP+ <=> 5,10-Methenyltetrahydrofolate + NADPH (R01220, EC 1.5.1.5). Catalysed by methylenetetrahydrofolate dehydrogenase (NADP+) / methenyltetrahydrofolate cyclohydrolase: folD.
(2R)-3-Sulfolactate <=> 3-Sulfopyruvate. (2R)-3-Sulfolactate + NAD+ <=> 3-Sulfopyruvate + NADH + H+ (R07136, EC 1.1.1.37). Catalysed by malate dehydrogenase: FI836_01245.
4-Phospho-L-aspartate <=> L-Aspartate 4-semialdehyde. L-Aspartate 4-semialdehyde + Orthophosphate + NADP+ <=> 4-Phospho-L-aspartate + NADPH + H+ (R02291, EC 1.2.1.11). Catalysed by aspartate-semialdehyde dehydrogenase: asd (FI836_01135).
Pyruvate <=> Phosphoenolpyruvate. ATP + Pyruvate <=> ADP + Phosphoenolpyruvate (R00200, EC 2.7.1.40). Catalysed by pyruvate kinase: pyk (FI836_00945).
Pyruvate <=> Acetyl-CoA. Pyruvate + CoA + NAD+ <=> Acetyl-CoA + CO2 + NADH + H+ (R00209, EC 1.2.1.104). Catalysed by pyruvate dehydrogenase E1 component subunit alpha: pdhA (FI836_00030); pyruvate dehydrogenase E1 component subunit beta: FI836_00025; dihydrolipoyl dehydrogenase: lpdA (FI836_02280); pyruvate dehydrogenase E2 component (dihydrolipoyllysine-residue acetyltransferase): FI836_00020.
2-Oxoglutarate <=> Succinyl-CoA. 2-Oxoglutarate + CoA + NAD+ <=> Succinyl-CoA + CO2 + NADH + H+ (R08549, EC 1.2.1.105). Catalysed by dihydrolipoyl dehydrogenase: lpdA; 2-oxoglutarate dehydrogenase E2 component (dihydrolipoamide succinyltransferase): sucB (FI836_04855).
5-Aminolevulinate <=> Porphobilinogen. 2 5-Aminolevulinate <=> Porphobilinogen + 2 H2O (R00036, EC 4.2.1.24). Catalysed by porphobilinogen synthase: hemB (FI836_02690).
2-Phospho-D-glycerate <=> 3-Phospho-D-glycerate (R01518, EC 5.4.2.11). Catalysed by 2,3-bisphosphoglycerate-dependent phosphoglycerate mutase: FI836_02125.

The pathway described above: Microbial metabolism in diverse environments - Chlamydophila parapsittaci
KEGG pathway cpaa01120
Class: Pathway map

[Modules complete in this genome]
Pentose phosphate pathway, oxidative phase, glucose-6P => ribulose-5P (M00006)
Pentose phosphate pathway, non-oxidative phase, fructose-6P => ribose-5P (M00007)
